Reactions with no subsystem in Chlamydia muridarum (strain MoPn / Nigg) (part 3 of 3)
Subsystem of Path2Models BMID000000141733, a genome-scale metabolic model of Chlamydia muridarum (strain MoPn / Nigg). It holds 356 reactions and 144 genes.

reaction | equation | compartment | EC | gene rule | PMID
MNXR38007_i | 1-palmitoyl-sn-glycerol 3-phosphate + a palmitoyl-[acp] ⇌ dipalmitoyl phosphatidate + holo-[acyl-carrier protein] | intracellular | 2.3.1.51 | - | -
MNXR22918_i | H(+) + NADH(2-) + an [apo BCAA dehydrogenase E2 protein] N6-lipoyl-L-lysine ⇌ an [apo BCAA dehydrogenase E2 protein] N6-dihydrolipoyl-L-lysine + NAD(+) | intracellular | 1.8.1.4 | MetaCyc_GHYU_876_MONOMER | -
MNXR22917_i | H(+) + NADH(2-) + a [2-oxoglutarate dehydrogenase E2 protein] N6-lipoyl-L-lysine ⇌ a [2-oxoglutarate dehydrogenase E2 protein] N6-dihydrolipoyl-L-lysine + NAD(+) | intracellular | 1.8.1.4 | MetaCyc_GHYU_876_MONOMER | -
MNXR61473_i | H(+) + NADH(2-) + a [lipoyl-carrier protein] N6-lipoyl-L-lysine ⇌ a [lipoyl-carrier protein] N6-dihydrolipoyl-L-lysine + NAD(+) | intracellular | 1.8.1.4 | MetaCyc_GHYU_876_MONOMER | -
MNXR62758_i | AMP + a [glycine-cleavage complex H protein] N6-lipoyl-L-lysine ⇌ an apo glycine-cleavage complex H protein + lipoyl-AMP(1-) | intracellular | 2.7.7.63 | MetaCyc_GHYU_814_MONOMER | -
MNXR63595_i | AMP + a [lipoyl-carrier protein] N6-lipoyl-L-lysine ⇌ lipoyl-AMP(1-) + lipoylprotein | intracellular | 2.7.7.63 | MetaCyc_GHYU_814_MONOMER | -
MNXR62751_i | H2O + a [lipoyl-carrier protein] N6-lipoyl-L-lysine ⇌ lipoate + lipoylprotein | intracellular | 3.5.1.- | - | -
MNXR62752_i | a [lipoyl-carrier protein] N6-lipoyl-L-lysine + glycine cleavage system lipoyl carrier ⇌ a [glycine-cleavage complex H protein] N6-lipoyl-L-lysine + lipoylprotein | intracellular | 2.3.1.200 | - | -
MNXR22348_i | NADH(2-) + H2O ⇌ (6S)-6beta-hydroxy-1,4,5,6-tetrahydronicotinamide adenine dinucleotide | intracellular | - | - | -
MNXR22349_i | NADH(2-) + H2O ⇌ (6R)-6beta-hydroxy-1,4,5,6-tetrahydronicotinamide adenine dinucleotide | intracellular | - | - | -
MNXR61613_i | pyruvate + 3'-phospho-L-histidine ⇌ a [protein]-L-histidine + phosphoenolpyruvate | intracellular | 2.7.3.9 | MetaCyc_GHYU_636_MONOMER | -
MNXR24255_i | beta-D-ribose ⇌ aldehydo-D-ribose | intracellular | - | - | -
MNXR5507_i | H2O + cytidine ⇌ aldehydo-D-ribose + cytosine | intracellular | 3.2.2.- | - | -
MNXR6175_i | H2O + uridine ⇌ uracil + aldehydo-D-ribose | intracellular | 3.2.2.3 | - | -
MNXR24137_i | uracil + an AP(apurinic or apyrimidinic) site created by glycosylic bond cleavage ⇌ a DNA with uracil | intracellular | 3.2.2.27 | MetaCyc_GHYU_928_MONOMER | -
MNXR37313_i | beta-D-glucose 1-phosphate(2-) ⇌ alpha-D-glucose 1-phosphate(2-) | intracellular | - | - | -
1,4-alpha-D-Glucan:orthophosphate alpha-D-glucosyltransferase | linear maltodextrin + phosphate ⇌ linear maltodextrin + alpha-D-glucose 1-phosphate(2-) | intracellular | 2.4.1.1 | MetaCyc_GHYU_540_MONOMER | -
MNXR62566_i | linear maltodextrin + alpha-D-glucose ⇌ linear maltodextrin + beta-maltose | intracellular | 2.4.1.25 | MetaCyc_GHYU_377_MONOMER | -
MNXR39733_i | beta-D-glucose + alpha-maltoheptaose ⇌ alpha-maltohexaose + beta-maltose | intracellular | - | MetaCyc_GHYU_377_MONOMER | -
MNXR39730_i | beta-D-glucose + alpha-maltotetraose ⇌ alpha-maltotriose + beta-maltose | intracellular | 2.4.1.25 | MetaCyc_GHYU_377_MONOMER | -
MNXR39720_i | H2O + alpha-maltotriose ⇌ beta-maltose + alpha-D-glucose | intracellular | 3.2.1.20 | - | -
MNXR61970_i | alpha-D-glucose ⇌ glycogen | intracellular | 2.4.1.18 | MetaCyc_GHYU_271_MONOMER | -
MNXR22897_i | glycogen ⇌ a glucosylated glycogenin | intracellular | 2.4.1.18 | - | -
MNXR37145_i | alpha-maltotetraose + alpha-D-glucose 1-phosphate(2-) ⇌ glycogen + phosphate | intracellular | 2.4.1.1 | MetaCyc_GHYU_540_MONOMER | -
MNXR61973_i | limit dextrin + alpha-D-glucose 1-phosphate(2-) ⇌ glycogen + phosphate | intracellular | 2.4.1.1 | MetaCyc_GHYU_540_MONOMER | -
MNXR63373_i | alpha-D-glucose ⇌ starch | intracellular | 2.4.1.18 | MetaCyc_GHYU_271_MONOMER | -
MNXR61972_i | ADP + alpha-D-glucose ⇌ ADP-D-glucose + alpha-D-glucose | intracellular | 2.4.1.21 | MetaCyc_GHYU_191_MONOMER | -
MNXR63885_i | phosphate + alpha-D-glucose ⇌ alpha-D-glucose 1-phosphate(2-) + alpha-D-glucose | intracellular | 2.4.1.1 | MetaCyc_GHYU_540_MONOMER | -
MNXR22483_i | a long-linear glucan + alpha-D-glucose ⇌ a short glucan | intracellular | 2.4.1.25 | MetaCyc_GHYU_377_MONOMER | -
MNXR39737_i | alpha-maltotriose + alpha-D-glucose 1-phosphate(2-) ⇌ alpha-maltotetraose + phosphate | intracellular | 2.4.1.1 | MetaCyc_GHYU_540_MONOMER | -
MNXR63884_i | H2O + limit dextrin ⇌ alpha-maltotetraose + a debranched limit dextrin | intracellular | 3.2.1.33 | - | -
MNXR37839_i | alpha-D-glucose 1-phosphate(2-) ⇌ a debranched limit dextrin + phosphate | intracellular | 2.4.1.1 | MetaCyc_GHYU_540_MONOMER | -
MNXR19762_i | beta-D-glucose + a debranched limit dextrin ⇌ a limit dextrin with short branches + H2O | intracellular | 3.2.1.33 | - | -
MNXR63669_i | limit dextrin ⇌ a limit dextrin with short branches | intracellular | 2.4.1.25 | MetaCyc_GHYU_377_MONOMER | -
MNXR37560_i | a linear malto-oligosaccharide + phosphate ⇌ a linear malto-oligosaccharide + alpha-D-glucose 1-phosphate(2-) | intracellular | 2.4.1.1 | MetaCyc_GHYU_540_MONOMER | -
MNXR37629_i | a long-linear glucan + phosphate ⇌ a long-linear glucan + alpha-D-glucose 1-phosphate(2-) | intracellular | 2.4.1.1 | MetaCyc_GHYU_540_MONOMER | -
MNXR62592_i | alpha-maltotriose + glucan ⇌ D-glucopyranose + glucan | intracellular | 2.4.1.25 | MetaCyc_GHYU_377_MONOMER | -
MNXR19648_i | an AP(apurinic or apyrimidinic) site created by glycosylic bond cleavage ⇌ AP site removed from DNA | intracellular | 3.1.21.2 | MetaCyc_GHYU_945_MONOMER | -
MNXR20037_i | a cis-Δ3-decenoyl-[acp] ⇌ a trans-Δ2-decenoyl-[acp] | intracellular | 5.3.3.14 | - | -
MNXR62026_i | (6S)-5,6,7,8-tetrahydrofolate + N-formylmethionyl-tRNA(fMet) ⇌ 10-formyltetrahydrofolate(2-) + L-methionyl-tRNA(fMet) | intracellular | 2.1.2.9 | MetaCyc_GHYU_846_MONOMER | -
MNXR19655_i | DNA combined with exogenous DNA to form a recombinational junction ⇌ resolution of recombinational junction formation of two intact strands | intracellular | 3.1.22.4 | MetaCyc_GHYU_473_MONOMER or MetaCyc_GHYU_325_MONOMER or MetaCyc_GHYU_817_MONOMER | -
MNXR61653_i | H2O + a tRNA precursor ⇌ mature tRNA + a single-stranded oligoribonucleotide | intracellular | 3.1.26.11 | MetaCyc_GHYU_647_MONOMER | -
phosphate-monoester phosphohydrolase | a primary alcohol + phosphate ⇌ phosphate monoester (0) + H2O | intracellular | 3.1.3.1, 3.1.3.2 | MetaCyc_GHYU_510_MONOMER | -
MNXR5047_i | H2O + thiamine(1+) monophosphate(2-) ⇌ thiamine(1+) + phosphate | intracellular | 3.1.3.2 | MetaCyc_GHYU_510_MONOMER | -
MNXR61744_i | H2O + a protein with N-terminal methionine ⇌ L-methionine zwitterion + a peptide | intracellular | 3.4.11.18 | MetaCyc_GHYU_253_MONOMER | -
MNXR61742_i | protein polypeptide chain ⇌ a peptide | intracellular | 3.4.11.15, 3.4.11.20, 3.4.11.21, 3.4.11.3, 3.4.11.6, 3.4.18.1, 3.4.21.-, 3.4.21.1, 3.4.21.10, 3.4.21.100, 3.4.21.102, 3.4.21.103, 3.4.21.106, 3.4.21.107, 3.4.21.108, 3.4.21.109, 3.4.21.112, 3.4.21.117, 3.4.21.118, 3.4.21.12, 3.4.21.19, 3.4.21.2, 3.4.21.20, 3.4.21.25, 3.4.21.26, 3.4.21.3, 3.4.21.34, 3.4.21.35, 3.4.21.36, 3.4.21.37, 3.4.21.39, 3.4.21.4, 3.4.21.48, 3.4.21.49, 3.4.21.50, 3.4.21.53, 3.4.21.57, 3.4.21.59, 3.4.21.61, 3.4.21.62, 3.4.21.63, 3.4.21.64, 3.4.21.65, 3.4.21.66, 3.4.21.67, 3.4.21.70, 3.4.21.71, 3.4.21.76, 3.4.21.78, 3.4.21.79, 3.4.21.80, 3.4.21.81, 3.4.21.82, 3.4.21.90, 3.4.21.91, 3.4.21.92, 3.4.21.93, 3.4.21.94, 3.4.21.96, 3.4.21.97, 3.4.21.99, 3.4.22.1, 3.4.22.10, 3.4.22.15, 3.4.22.16, 3.4.22.2, 3.4.22.25, 3.4.22.27, 3.4.22.3, 3.4.22.30, 3.4.22.31, 3.4.22.32, 3.4.22.33, 3.4.22.34, 3.4.22.35, 3.4.22.37, 3.4.22.38, 3.4.22.39, 3.4.22.41, 3.4.22.42, 3.4.22.43, 3.4.22.44, 3.4.22.46, 3.4.22.47, 3.4.22.48, 3.4.22.50, 3.4.22.51, 3.4.22.52, 3.4.22.6, 3.4.22.67, 3.4.22.7, 3.4.22.8, 3.4.23.1, 3.4.23.12, 3.4.23.16, 3.4.23.18, 3.4.23.19, 3.4.23.2, 3.4.23.20, 3.4.23.21, 3.4.23.22, 3.4.23.23, 3.4.23.24, 3.4.23.25, 3.4.23.26, 3.4.23.28, 3.4.23.29, 3.4.23.3, 3.4.23.30, 3.4.23.31, 3.4.23.32, 3.4.23.34, 3.4.23.40, 3.4.23.41, 3.4.23.42, 3.4.23.44, 3.4.23.47, 3.4.23.49, 3.4.23.5, 3.4.24.1, 3.4.24.11, 3.4.24.12, 3.4.24.15, 3.4.24.17, 3.4.24.18, 3.4.24.20, 3.4.24.21, 3.4.24.22, 3.4.24.23, 3.4.24.24, 3.4.24.25, 3.4.24.26, 3.4.24.27, 3.4.24.28, 3.4.24.29, 3.4.24.30, 3.4.24.31, 3.4.24.33, 3.4.24.34, 3.4.24.35, 3.4.24.36, 3.4.24.37, 3.4.24.38, 3.4.24.39, 3.4.24.40, 3.4.24.41, 3.4.24.42, 3.4.24.43, 3.4.24.44, 3.4.24.45, 3.4.24.46, 3.4.24.47, 3.4.24.48, 3.4.24.49, 3.4.24.50, 3.4.24.51, 3.4.24.52, 3.4.24.53, 3.4.24.54, 3.4.24.6, 3.4.24.60, 3.4.24.61, 3.4.24.62, 3.4.24.63, 3.4.24.65, 3.4.24.66, 3.4.24.67, 3.4.24.69, 3.4.24.72, 3.4.24.73, 3.4.24.74, 3.4.24.78, 3.4.24.81, 3.4.24.83, 3.4.24.85, 3.4.25.1, 5.3.4.1 | MetaCyc_GHYU_221_MONOMER or MetaCyc_GHYU_403_MONOMER or MetaCyc_GHYU_808_MONOMER or MetaCyc_GHYU_85_MONOMER or MetaCyc_GHYU_750_MONOMER | -
MNXR61807_i | H2O + protein polypeptide chain ⇌ a peptide | intracellular | 3.4.24.-, 3.4.24.55, 3.4.24.76, 3.4.24.77 | MetaCyc_GHYU_808_MONOMER | -
MNXR61783_i | oligopeptide ⇌ a peptide | intracellular | 3.4.21.83, 3.4.24.16, 3.4.24.70 | MetaCyc_GHYU_808_MONOMER | -
MNXR61786_i | H2O + a peptide with a leader sequence ⇌ a leader sequence + a peptide | intracellular | 3.4.21.89 | MetaCyc_GHYU_303_MONOMER | -
MNXR61739_i | H2O + a peptide ⇌ an L-amino acid + a peptide | intracellular | 3.4.11.1, 3.4.11.14, 3.4.11.16, 3.4.11.9, 3.4.16.5, 3.4.17.1, 3.4.17.18, 3.4.17.19 | MetaCyc_GHYU_330_MONOMER | -
MNXR36926_i | L-proline + an L-amino acid ⇌ a dipeptide with proline at carboxy terminal + H2O | intracellular | 3.4.13.9 | MetaCyc_GHYU_893_MONOMER | -
MNXR36924_i | an L-amino acid + L-aspartate(1-) ⇌ a dipetide with aspartate at N-terminal + H2O | intracellular | 3.4.13.21 | MetaCyc_GHYU_428_MONOMER | -
MNXR61806_i | H2O + peptidoglycan ⇌ N-acetylmuramate + a peptide | intracellular | 3.4.24.32, 3.5.1.28 | MetaCyc_GHYU_560_MONOMER | -
MNXR62606_i | H2O + Asn-tRNA(Asn) ⇌ 2 H(+) + L-asparagine zwitterion + tRNA(Asn) | intracellular | 3.1.1.29 | MetaCyc_GHYU_194_MONOMER | -
MNXR61873_i | H2O + N-substituted aminoacyl-tRNA ⇌ an N-substituted amino acid + polynucleotide | intracellular | 3.1.1.29 | MetaCyc_GHYU_194_MONOMER | -
MNXR62354_i | H(+) + N-acetylmuramoyl-L-alanyl-D-glutamyl-L-lysyl-D-alanine-diphosphoundecaprenyl-N-acetylglucosamine + UDP ⇌ N-acetylmuramoyl-L-alanyl-γ-D-glutamyl-L-lysyl- D-alanyl-diphosphoundecaprenol + UDP-N-acetyl-alpha-D-glucosamine(2-) | intracellular | 2.4.1.227 | MetaCyc_GHYU_152_MONOMER | -
MNXR37391_i | ditrans,octacis-undecaprenyl phosphate + UDP-N-acetylmuramoyl-L-alanyl-γ-D-glutamyl-L-lysyl-D-alanine ⇌ N-acetylmuramoyl-L-alanyl-γ-D-glutamyl-L-lysyl- D-alanyl-diphosphoundecaprenol + UMP(2-) | intracellular | 2.7.8.13 | MetaCyc_GHYU_148_MONOMER | -
MNXR36198_i | UDP-N-acetylmuramoyl-L-alanyl-gamma-D-glutamyl-L-lysyl-D-alanyl-D-alanine(3-) + ditrans,octacis-undecaprenyl phosphate ⇌ undecaprenyldiphosphonato-N-acetylmuramoyl-L-alanyl-D-gamma-glutamyl-L-lysyl-D-alanyl-D-alanine + UMP(2-) | intracellular | 2.7.8.13 | MetaCyc_GHYU_148_MONOMER | -
MNXR62269_i | UDP-N-acetylmuramoyl-L-alanyl-D-glutamyl-6-carboxy-L-lysyl-D-alanyl-D-alanine + trans,octacis-decaprenyl phosphate ⇌ N-acetylmuramoyl-pentapeptide-diphospho-decaprenol + UMP(2-) | intracellular | 2.7.8.- | - | -
MNXR62270_i | H(+) + N-acetylglucosamine--N-acetylmuramyl-(pentapeptide) pyrophosphoryl-decaprenol + UDP ⇌ N-acetylmuramoyl-pentapeptide-diphospho-decaprenol + UDP-N-acetyl-alpha-D-glucosamine(2-) | intracellular | 2.4.1.227 | MetaCyc_GHYU_152_MONOMER | -
MNXR62348_i | a peptidoglycan dimer (meso-diaminopimelate containing) + 2 H2O ⇌ a peptidoglycan with D,D cross-links (meso-diaminopimelate containing) + 2 D-alanine zwitterion + Undecaprenyl diphosphate | intracellular | 3.4.16.4 | MetaCyc_GHYU_869_MONOMER | -
UDP-N-acetylmuramoyl-L-alanyl-D-glutamyl-6-carboxy-L-lysyl-D-alanyl-D-alanine carboxypeptidase | D-alanine zwitterion + UDP-N-acetylmuramoyl-L-alanyl-D-glutamyl-meso-2,6-diaminoheptanedioate-D-alanine(4-) ⇌ UDP-N-acetylmuramoyl-L-alanyl-D-glutamyl-6-carboxy-L-lysyl-D-alanyl-D-alanine + H2O | intracellular | 3.4.17.8 | MetaCyc_GHYU_869_MONOMER | -
MNXR62358_i | H(+) + a peptidoglycan with D,D cross-link (E. faecium) + 4 D-alanine zwitterion + Undecaprenyl diphosphate ⇌ 2 a peptidoglycan dimer (E. faeciums) + 3 H2O | intracellular | 3.4.16.4 | MetaCyc_GHYU_869_MONOMER | -
MNXR62278_i | H(+) + a peptidoglycan with D,D cross-link (S. aureus) + 4 D-alanine zwitterion + Undecaprenyl diphosphate ⇌ 2 a peptidoglycan dimer (S. aureus) + 3 H2O | intracellular | 3.4.16.4 | MetaCyc_GHYU_869_MONOMER | -
MNXR35070_i | D-alanine zwitterion + UDP-N-acetylmuramoyl-L-alanyl-γ-D-glutamyl-L-lysyl-D-alanine ⇌ UDP-N-acetylmuramoyl-L-alanyl-gamma-D-glutamyl-L-lysyl-D-alanyl-D-alanine(3-) + H2O | intracellular | 3.4.17.14 | MetaCyc_GHYU_869_MONOMER | -
MNXR19851_i | D-alanine zwitterion + a N-acetylglucosamine--N-acetylmuramyl-(tetrapeptide) pyrophosphoryl-undecaprenol ⇌ a lipid II + H2O | intracellular | 3.4.16.4 | MetaCyc_GHYU_869_MONOMER | -
MNXR21182_i | 4 H2O + 2 a peptidoglycan dimer (mycobacteria) ⇌ H(+) + a peptidoglycan with D,D cross-links (mycobacteria) + 4 D-alanine zwitterion + ω, mono-trans,octa-cis-decaprenyl diphosphate | intracellular | - | - | -
MNXR21372_i | H(+) + ω, mono-trans,octa-cis-decaprenyl diphosphate + a peptidoglycan dimer (mycobacteria) ⇌ 2 N-acetylglucosamine--N-acetylmuramyl-(pentapeptide) pyrophosphoryl-decaprenol | intracellular | 2.4.1.- | - | -
MNXR21181_i | 4 H2O + 2 a peptidoglycan dimer (mycobacteria) ⇌ H(+) + a peptidoglycan with L,D cross-links (mycobacteria) + 4 D-alanine zwitterion + ω, mono-trans,octa-cis-decaprenyl diphosphate | intracellular | - | - | -
MNXR61525_i | undecaprenyldiphosphonato-N-acetyl-(N-acetylglucosaminyl)muramoyl-L-alanyl-gamma-D-glutamyl-L-lysyl-D-alanyl-D-alanine + peptidoglycan ⇌ peptidoglycan + Undecaprenyl diphosphate | intracellular | 2.4.1.129 | - | -
MNXR63920_i | H(+) + a peptidoglycan dimer (meso-diaminopimelate containing) + Undecaprenyl diphosphate ⇌ 2 N-acetylmuramoyl-L-alanyl-D-glutamyl-meso-2,6-diaminopimelyl-D-alanyl-D-alanine-diphosphoundecaprenyl-N-acetylglucosamine | intracellular | 2.4.1.129 | - | -
MNXR63871_i | ADP + single-stranded DNA + phosphate ⇌ a supercoiled duplex DNA + ATP | intracellular | - | MetaCyc_GHYU_509_MONOMER or MetaCyc_GHYU_625_MONOMER or MetaCyc_GHYU_812_MONOMER | -
MNXR24228_i | GlcNAc-1,6-anhMurNAc-L-Ala-γ-D-Glu-DAP-D-Ala + H2O ⇌ N-acetyl-β-D-glucosamine(anhydrous)-N-acetylmuramate + L-alanyl-gamma-D-glutamyl-meso-diaminopimelate-D-alanine | intracellular | 3.5.1.28 | MetaCyc_GHYU_560_MONOMER | -
MNXR24160_i | L-cysteine zwitterion + an L-cysteine desulfurase ⇌ L-alanine zwitterion + an [L-cysteine desulfurase]-S-sulfanyl-L-cysteine | intracellular | 2.8.1.7 | MetaCyc_GHYU_101_MONOMER or MetaCyc_GHYU_550_MONOMER | -
MNXR49618_i | an L-cysteine desulfurase + S-sulfanyl-[acceptor] ⇌ an [L-cysteine desulfurase]-S-sulfanyl-L-cysteine + a sulfur acceptor | intracellular | - | MetaCyc_GHYU_101_MONOMER or MetaCyc_GHYU_550_MONOMER | -
MNXR22265_i | AMP + an L-cysteine desulfurase + a thiocarboxy-adenylated-[ThiS-Protein] ⇌ an [L-cysteine desulfurase]-S-sulfanyl-L-cysteine + a carboxy-adenylated-[ThiS sulfur-carrier protein] | intracellular | - | - | -
MNXR24016_i | a ThiI sulfur-carrier protein + AMP + a thiocarboxy-adenylated-[ThiS-Protein] ⇌ a [ThiI sulfur-carrier protein]-S-sulfanylcysteine + a carboxy-adenylated-[ThiS sulfur-carrier protein] | intracellular | - | - | -
MNXR49832_i | L-cysteine zwitterion + a [ThiI sulfur-carrier protein]-L-cysteine ⇌ a [ThiI sulfur-carrier protein]-S-sulfanylcysteine + L-alanine zwitterion | intracellular | 2.8.1.7 | MetaCyc_GHYU_101_MONOMER or MetaCyc_GHYU_550_MONOMER | -
MNXR62633_i | H(+) + L-cysteine zwitterion + a sulfur acceptor ⇌ L-alanine zwitterion + S-sulfanyl-[acceptor] | intracellular | 2.8.1.7 | MetaCyc_GHYU_101_MONOMER or MetaCyc_GHYU_550_MONOMER | -
MNXR61838_i | ATP + double-stranded DNA ⇌ a negatively supercoiled DNA + ADP + phosphate | intracellular | 5.99.1.3 | MetaCyc_GHYU_478_MONOMER or MetaCyc_GHYU_479_MONOMER | -
MNXR20040_i | a negatively supercoiled DNA ⇌ a relaxed DNA | intracellular | 5.99.1.2 | MetaCyc_GHYU_33_MONOMER or MetaCyc_GHYU_34_MONOMER or MetaCyc_GHYU_13_MONOMER | -
MNXR22021_i | H2O + salicyl-6-hydroxy-2-cyclohexene-on-oyl ⇌ H(+) + salicyl alcohol + 6-hydroxy-2-cyclohexen-one-carboxylate | intracellular | 3.1.1.1 | MetaCyc_GHYU_426_MONOMER | -
MNXR22022_i | H2O + benzyl-6-hydroxy-2-cyclohexene-on-oyl ⇌ H(+) + benzyl alcohol + 6-hydroxy-2-cyclohexen-one-carboxylate | intracellular | 3.1.1.1 | MetaCyc_GHYU_426_MONOMER | -
MNXR22237_i | H2O + an all-trans-retinyl ester ⇌ oleate + all-trans-retinol | intracellular | 3.1.1.1 | MetaCyc_GHYU_426_MONOMER | -
Carboxylic-ester hydrolase | H(+) + fatty acid anion + a primary alcohol ⇌ carboxylic ester + H2O | intracellular | 3.1.1.1 | MetaCyc_GHYU_426_MONOMER | -
MNXR62209_i | H2O + methyl (-)-jasmonate ⇌ H(+) + methanol + jasmonate | intracellular | 3.1.1.1 | MetaCyc_GHYU_426_MONOMER | -
MNXR21002_i | H(+) + methanol + indole-3-acetate ⇌ methyl indole-3-acetate + H2O | intracellular | 3.1.1.1 | MetaCyc_GHYU_426_MONOMER | -
MNXR24752_i | H(+) + methanol + salicylate ⇌ methyl salicylate + H2O | intracellular | 3.1.1.1 | MetaCyc_GHYU_426_MONOMER | -
MNXR63859_i | double-stranded DNA ⇌ a 5'-phosphooligonucleotide | intracellular | 3.1.11.5 | MetaCyc_GHYU_8_MONOMER or MetaCyc_GHYU_9_MONOMER or MetaCyc_GHYU_22_MONOMER or MetaCyc_GHYU_316_MONOMER | -
MNXR24324_i | AMP + RNase II substrate with no poly-A tail ⇌ RNase II poly-A substrate mRNA | intracellular | 3.1.13.1 | MetaCyc_GHYU_204_MONOMER | -
MNXR63873_i | single-stranded DNA ⇌ a short RNA Segment | intracellular | 2.7.7.- | MetaCyc_GHYU_185_MONOMER | -
Adenosine 3',5'-bisphosphate 3'-phosphohydrolase | H2O + adenosine 3',5'-bisphosphate ⇌ AMP + phosphate | intracellular | 3.1.3.7 | MetaCyc_GHYU_165_MONOMER | -
MNXR20028_i | a 3'-terminal unsaturated sugar + a 5'-phosphopolynucleotide ⇌ a DNA containing abasic site | intracellular | 4.2.99.18 | MetaCyc_GHYU_75_MONOMER | -
MNXR24194_i | a DNA segment ⇌ a DNA segment in reverse orientation | intracellular | 5.99.1.- | MetaCyc_GHYU_20_MONOMER | -
MNXR2316_i | (6R)-5,10-methenyltetrahydrofolate + ADP + phosphate ⇌ (6S)-5-formyltetrahydrofolate(2-) + ATP | intracellular | 6.3.3.2 | MetaCyc_GHYU_19_MONOMER | -
MNXR61623_i | acetoacetate + butanoyl-CoA ⇌ butyrate + acetoacetyl-CoA | intracellular | 2.8.3.9 | - | -
MNXR64198_i | thioredoxin ⇌ thioredoxin disulfide + 2 e(-) | intracellular | - | - | -
2'-Deoxyribonucleoside diphosphate:oxidized-thioredoxin 2'-oxidoreductase | thioredoxin + ribonucleoside diphosphate ⇌ thioredoxin disulfide + H2O + 2'-deoxyribonucleoside diphosphate | intracellular | 1.17.4.1 | MetaCyc_GHYU_225_MONOMER or MetaCyc_GHYU_226_MONOMER | -
ATP:protein phosphotransferase | ATP + protein polypeptide chain ⇌ a phosphoprotein + ADP | intracellular | 2.7.1.13, 2.7.11.1, 2.7.11.10, 2.7.11.11, 2.7.11.12, 2.7.11.13, 2.7.11.17, 2.7.11.21, 2.7.11.22, 2.7.11.24, 2.7.11.25, 2.7.11.30, 2.7.11.8, 2.7.11.9, 2.7.12.1, 2.7.12.2 | MetaCyc_GHYU_46_MONOMER or MetaCyc_GHYU_595_MONOMER | -
MNXR63856_i | sn-glycerol 1-phosphate(2-) + a diacylglycerol prolipoprotein ⇌ a prolipoprotein + sn-glycerol 3-phosphate(2-) | intracellular | - | MetaCyc_GHYU_544_MONOMER | -
MNXR61799_i | a prolipoprotein + H2O ⇌ a cleaved lipoprotein signal peptide + lipoprotein | intracellular | 3.4.23.36 | MetaCyc_GHYU_303_MONOMER or MetaCyc_GHYU_711_MONOMER | -
RXN-13805 | hexadecanedioyl-CoA: C37H60N7O19P3S + sn-glycerol 3-phosphate(2-) ⇌ CoA + 1-C16:0-DCA-2-LPA: C19H35O9P | intracellular | - | MetaCyc_GHYU_203_MONOMER or MetaCyc_GHYU_207_MONOMER | -
MNXR63988_i | H2O + dGDP + an oxidized NrdH glutaredoxin-like protein ⇌ GDP(2-) + a reduced NrdH glutaredoxin-like protein | intracellular | 1.17.4.- | - | -
MNXR63987_i | H2O + dADP + an oxidized NrdH glutaredoxin-like protein ⇌ ADP + a reduced NrdH glutaredoxin-like protein | intracellular | 1.17.4.- | - | -
BIOMASS_REACTION | glycine + L-tyrosine zwitterion + L-aspartate(1-) + L-lysinium(1+) + L-threonine zwitterion + L-isoleucine zwitterion + L-leucine zwitterion + L-valine zwitterion + L-argininium(1+) + L-asparagine zwitterion + glutamate(1-) + L-glutamine zwitterion + L-proline + L-histidine zwitterion + L-alanine zwitterion + L-serine + L-cysteine zwitterion + L-methionine zwitterion + L-phenylalanine + L-tryptophan zwitterion + AMP + GMP(3-) + CMP + UMP(2-) + dAMP + dGMP(2-) + dCMP(2-) + dTMP + glycogen + ATP → ADP + phosphate + biomass | biomass | - | - | -
MNXR19827_i | polypeptide ⇌ 2 polypeptide | intracellular | 3.4.11.-, 3.4.11.2, 3.4.21.- | MetaCyc_GHYU_221_MONOMER | -